Penicillin and cephalosporin biosynthesis in Erwinia billingiae (strain Eb661)
Subsystem of Path2Models BMID000000141776, a genome-scale metabolic model of Erwinia billingiae (strain Eb661). It holds 1 reaction and 1 gene.
The model assigns no subsystems; reactions are grouped by the KEGG pathway of their KEGG reaction, so a group may be only a fragment of its pathway. Arrows are two-way because the pipeline did not curate directions.

- H2O + penicillin <=> penicilloic acid in the intracellular. Penicillin hydrolase (EC 3.5.2.6), encoded by ampC. KEGG R06363.